# Cardiolipin Biosynthesis CL(16:0/18:0/16:1(9Z)/16:0) (SMP0068559, PW069572)

Organism: Mus musculus
Category: Metabolic
Propagated by homology from PW027987

## Description
Cardiolipin (CL) is an important component of the inner mitochondrial membrane where it constitutes about 20% of the total lipid composition. It is essential for the optimal function of numerous enzymes that are involved in mitochondrial energy metabolism (Wikipedia). Cardiolipin biosynthesis occurs mainly in the mitochondria, but there also exists an alternative synthesis route for CDP-diacylglycerol that takes place in the endoplasmic reticulum. This second route may supplement this pathway. All membrane-localized enzymes are coloured dark green in the image. First, dihydroxyacetone phosphate (or glycerone phosphate) from glycolysis is used by the cytosolic enzyme glycerol-3-phosphate dehydrogenase [NAD(+)] to synthesize sn-glycerol 3-phosphate. Second, the mitochondrial outer membrane enzyme glycerol-3-phosphate acyltransferase esterifies an acyl-group to the sn-1 position of sn-glycerol 3-phosphate to form 1-acyl-sn-glycerol 3-phosphate (lysophosphatidic acid or LPA). Third, the enzyme 1-acyl-sn-glycerol-3-phosphate acyltransferase converts LPA into phosphatidic acid (PA or 1,2-diacyl-sn-glycerol 3-phosphate) by esterifying an acyl-group to the sn-2 position of the glycerol backbone. PA is then transferred to the inner mitochondrial membrane to continue cardiolipin synthesis. Fourth, magnesium-dependent phosphatidate cytidylyltransferase catalyzes the conversion of PA into CDP-diacylglycerol. Fifth, CDP-diacylglycerol--glycerol-3-phosphate 3-phosphatidyltransferase synthesizes phosphatidylglycerophosphate (PGP). Sixth, phosphatidylglycerophosphatase and protein-tyrosine phosphatase dephosphorylates PGP to form phosphatidylglycerol (PG). Last, cardiolipin synthase catalyzes the synthesis of cardiolipin by transferring a phosphatidyl group from a second CDP-diacylglycerol to PG. It requires a divalent metal cation cofactor.

## Steps
1. NADH + Dihydroxyacetone phosphate + Hydrogen Ion => NAD + Glycerol 3-phosphate; enzyme: Glycerol-3-phosphate dehydrogenase [NAD(+)], cytoplasmic (Gpd1)
2. Palmityl-CoA + Glycerol 3-phosphate => Coenzyme A + LPA(16:0/0:0); enzyme: Glycerol-3-phosphate acyltransferase 1, mitochondrial (Gpam)
3. Stearoyl-CoA + LPA(16:0/0:0) => Coenzyme A + PA(16:0/18:0); enzyme: 1-acyl-sn-glycerol-3-phosphate acyltransferase epsilon (Agpat5)
4. Transport: PA(16:0/18:0) [Mitochondrial Outer Membrane] => PA(16:0/18:0) [Mitochondrial Inner Membrane]
5. Cytidine triphosphate + PA(16:0/18:0) => CDP-DG(16:0/18:0) + Pyrophosphate; enzyme: Phosphatidate cytidylyltransferase 2 (Cds2); EC 2.7.7.41
6. CDP-DG(16:0/18:0) + Glycerol 3-phosphate => Cytidine monophosphate + PGP(16:0/18:0); enzyme: CDP-diacylglycerol--glycerol-3-phosphate 3-phosphatidyltransferase, mitochondrial (Pgs1); EC 2.7.8.5
7. Water + PGP(16:0/18:0) => PG(16:0/18:0) + Phosphate; enzyme: Phosphatidylglycerophosphatase and protein-tyrosine phosphatase 1 (Ptpmt1)
8. PG(16:0/18:0) + CDP-DG(16:1(9Z)/16:0) => Cytidine monophosphate + CL(16:0/18:0/16:1(9Z)/16:0); enzyme: Cardiolipin synthase (CMP-forming) (Crls1)

## Linked pathways
Glycolysis via Dihydroxyacetone phosphate

## Proteins
Glycerol-3-phosphate acyltransferase 1, mitochondrial (Gpam, Q61586); Phosphatidylglycerophosphatase and protein-tyrosine phosphatase 1 (Ptpmt1, Q66GT5); CDP-diacylglycerol--glycerol-3-phosphate 3-phosphatidyltransferase, mitochondrial (Pgs1, Q8BHF7); Phosphatidate cytidylyltransferase 2 (Cds2, Q99L43); 1-acyl-sn-glycerol-3-phosphate acyltransferase epsilon (Agpat5, Q9D1E8); Cardiolipin synthase (CMP-forming) (Crls1, Q80ZM8); Glycerol-3-phosphate dehydrogenase [NAD(+)], cytoplasmic (Gpd1, P13707)

## Metabolites
CDP-DG(16:0/18:0); CDP-DG(16:1(9Z)/16:0); CL(16:0/18:0/16:1(9Z)/16:0); Coenzyme A; Cytidine monophosphate; Cytidine triphosphate; Dihydroxyacetone phosphate; Glycerol 3-phosphate; Hydrogen Ion; LPA(16:0/0:0); NAD; NADH; PA(16:0/18:0); PG(16:0/18:0); PGP(16:0/18:0); Palmityl-CoA; Phosphate; Pyrophosphate; Stearoyl-CoA; Water

## References
PMID 22409430